Saccharomyces_cerevisiae_(baker's_yeast)_SEED_model (yw595/SEED): Pyruvate metabolism
Organism: Saccharomyces cerevisiae
11 reactions and 7 genes.
The model file names no subsystems; reactions are grouped by the subsystem or pathway that their identifiers have in BiGG, VMH, KEGG or MetaCyc, so a group may be only a fragment of its pathway.

1. Acetyl-CoA hydrolase, EC 3.1.2.1
   H2O + Acetyl-CoA => CoA + Acetate + H+  (cytosol)
   Genes: ACH1

2. S-(2-Hydroxyacyl)glutathione hydrolase, EC 3.1.2.6
   H2O + (R)-S-Lactoylglutathione => GSH + H+ + D-Lactate  (cytosol)
   Genes: GLO2

3. (R)-S-Lactoylglutathione methylglyoxal-lyase (isomerizing), EC 4.4.1.5
   (R)-S-Lactoylglutathione <=> GSH + 2-Oxopropanal  (cytosol)
   Genes: GLO1

4. (S)-Lactaldehyde:NADP+ oxidoreductase, EC 1.2.1.49
   NADP + L-Lactaldehyde <=> NADPH + H+ + 2-Oxopropanal  (cytosol)
   Genes: GRE3

5. (R)-Lactate:ferricytochrome-c 2-oxidoreductase, EC 1.1.2.4
   2 Cytochrome c3+ + D-Lactate <=> Pyruvate + 2 H+ + 2 Cytochrome c2+  (cytosol)
   Genes: CYC1

6. S-(2-Hydroxyacyl)glutathione hydrolase, EC 3.1.2.6
   H2O + (R)-S-Lactoylglutathione => GSH + H+ + D-Lactate  (cytosol)
   Genes: GLO2

7. (S)-lactaldehyde:NAD+ oxidoreductase, EC 1.2.1.22
   H2O + NAD + L-Lactaldehyde <=> NADH + 2 H+ + L-Lactate  (cytosol)
   Genes: unknown gene

8. L-Malate glyoxylate-lyase (CoA-acetylating), EC 4.1.3.2
   H2O + Acetyl-CoA + Glyoxalate => CoA + H+ + L-Malate  (cytosol)
   Genes: DAL7

9. (S)-Malate:NADP+ oxidoreductase(oxaloacetate-decarboxylating), EC 1.1.1.39
   NAD + L-Malate => NADH + CO2 + Pyruvate  (cytosol)
   Genes: MAE1

10. (S)-Malate:NADP+ oxidoreductase(oxaloacetate-decarboxylating), EC 1.1.1.39
   NADP + L-Malate => NADPH + CO2 + Pyruvate  (cytosol)
   Genes: MAE1

11. L-Malate glyoxylate-lyase (CoA-acetylating), EC 4.1.3.2
   H2O + Acetyl-CoA + Glyoxalate => CoA + H+ + L-Malate  (cytosol)
   Genes: DAL7

Genes: ACH1, CYC1, GLO2, GRE3, GLO1, DAL7, MAE1